D-Glutamine and D-glutamate metabolism in an organism or community that the file does not name
Subsystem of Methanobrevibacter_SEED_model (itsamit/Type-2-diabetes), a genome-scale metabolic model of an organism or community that the file does not name. It holds 4 reactions and 2 genes.
The model file names no subsystems; reactions are grouped by the subsystem or pathway that their identifiers have in BiGG, VMH, KEGG or MetaCyc, so a group may be only a fragment of its pathway.

reaction | equation | compartment | EC | gene rule | PMID
rxn00193_c0: glutamate racemase | L-Glutamate ⇌ D-Glutamate | cytosol_0 | 5.1.1.3 | fig|6666666.858544.peg.1373 | -
rxn01157_c0: D glutamate hydro lyase cyclizing 5 oxo D proline forming | D-Glutamate ⇌ H2O + 5-Oxo-D-proline | cytosol_0 | 4.2.1.48 | fig|6666666.858544.peg.1054 | -
rxn02008_c0: UDP-N-acetylmuramoyl-L-alanine:D-glutamate ligase(ADP-forming) | ATP + UDP-N-acetylmuramoyl-L-alanine + D-Glutamate → H+ + Phosphate + UDP-N-acetylmuramoyl-L-alanyl-D-glutamate + ADP | cytosol_0 | 6.3.2.9 | unknown gene | -
rxn02286_c0: UDP-N-acetylmuramate:L-alanine ligase (ADP-forming) | ATP + UDP-MurNAc + L-Alanine → H+ + UDP-N-acetylmuramoyl-L-alanine + Phosphate + ADP | cytosol_0 | 6.3.2.8 | unknown gene | -